odd iso-branched-chain fatty acid biosynthesis in an organism or community that the file does not name
Subsystem of filtered-Reactions.tbl (DriesClose/Validation-PaRMMoSaHN), a genome-scale metabolic model of an organism or community that the file does not name. It holds 45 reactions and 9 genes.

1. L-Leucine:2-oxoglutarate aminotransferase (rxn00806_c0), EC 2.6.1.42
   2-Oxoglutarate + L-Leucine ⇌ L-Glutamate + 4MOP  (cytosol)
   Genes: KDHFCO_06155
   KEGG R01090; MetaNetX MNXR96229

2. L-Valine:2-oxoglutarate aminotransferase (rxn00903_c0), EC 2.6.1.42
   2-Oxoglutarate + L-Valine ⇌ L-Glutamate + 3-Methyl-2-oxobutanoate  (cytosol)
   Genes: KDHFCO_06155
   KEGG R01214; MetaNetX MNXR96230

3. L-Isoleucine:2-oxoglutarate aminotransferase (rxn01575_c0), EC 2.6.1.42
   2-Oxoglutarate + L-Isoleucine ⇌ L-Glutamate + 3MOP  (cytosol)
   Genes: KDHFCO_06155
   KEGG R02199; MetaNetX MNXR96228

4. (S)-3-methyl-2-oxopentanoate:NAD+ 2-oxidoreductase (CoA-methylbutanoylating) (rxn02269_c0), EC 1.2.1.25
   NAD + CoA + 3MOP → CO2 + NADH + 2-Methylbutyryl-CoA  (cytosol)
   Genes: KDHFCO_00395 and KDHFCO_00400
   MetaNetX MNXR102174

5. 3-methyl-2-oxobutanoate:NAD+ oxidoreductase (CoA-mehtylpropanoylating) (rxn00899_c0), EC 1.2.1.25
   NAD + CoA + 3-Methyl-2-oxobutanoate → CO2 + NADH + Isobutyryl-CoA  (cytosol)
   Genes: KDHFCO_00395 and KDHFCO_00400
   KEGG R01210; MetaNetX MNXR102173

6. 4-methyl-2-oxopentanoate:NAD+ oxidoreductase (CoA-mehtylpropanoylating) (rxn01207_c0), EC 1.2.1.25
   NAD + CoA + 4MOP → CO2 + NADH + Isovaleryl-CoA  (cytosol)
   Genes: KDHFCO_00395 and KDHFCO_00400
   KEGG R01651; MetaNetX MNXR102172

7. Dodecanoyl-[acyl-carrier protein]:malonyl-CoA C-acyltransferase(decarboxylating, oxoacyl- and enoyl-reducing) (rxn05324_c0), EC 1.3.1.9
   H+ + NADH + (2E)-Dodecenoyl-[acp] → NAD + Dodecanoyl-ACP  (cytosol)
   Genes: KDHFCO_02875 or KDHFCO_09475
   KEGG R04724; MetaNetX MNXR109080

8. dodecanoyl-[acyl-carrier-protein]:malonyl-[acyl-carrier-protein] C-acyltransferase (decarboxylating) (rxn05345_c0), EC 2.3.1.180
   H+ + Dodecanoyl-ACP + Malonyl-acyl-carrierprotein- → CO2 + 3-oxotetradecanoyl-acp + ACP  (cytosol)
   Genes: KDHFCO_09245 or KDHFCO_09265 or KDHFCO_09475
   KEGG R04726; MetaNetX MNXR109082

9. (3R)-3-Hydroxybutanoyl-[acyl-carrier-protein] hydro-lyase (rxn05329_c0), EC 4.2.1.59, 4.2.1.58, 4.2.1.60, 4.2.1.61
   (R)-3-Hydroxybutanoyl-[acyl-carrier protein] → H2O + But-2-enoyl-[acyl-carrier protein]  (cytosol)
   Genes: KDHFCO_02870 or KDHFCO_09235
   KEGG R04428; MetaNetX MNXR94886

10. Butyryl-[acyl-carrier protein]:malonyl-CoA C-acyltransferase(decarboxylating, oxoacyl- and enoyl-reducing) (rxn05322_c0), EC 1.3.1.9
   H+ + NADH + But-2-enoyl-[acyl-carrier protein] → NAD + Butyryl-ACP  (cytosol)
   Genes: KDHFCO_02875 or KDHFCO_09475
   KEGG R04429; MetaNetX MNXR108883

11. butyryl-[acyl-carrier protein]:malonyl-[acyl-carrier-protein] C-acyltransferase (decarboxylating) (rxn05346_c0), EC 2.3.1.180
   H+ + Butyryl-ACP + Malonyl-acyl-carrierprotein- → CO2 + 3-Oxohexanoyl-[acp] + ACP  (cytosol)
   Genes: KDHFCO_09245 or KDHFCO_09265 or KDHFCO_09475
   KEGG R04952; MetaNetX MNXR109245

12. 3-hydroxyacyl-[acyl-carrier-protein] dehydratase (n-C4:0) (rxn07981_c0), EC 4.2.1.59, 4.2.1.58, 4.2.1.60, 4.2.1.61
   (R)-3-Hydroxyacyl-[acyl-carrier protein] ⇌ H2O + But-2-enoyl-[acyl-carrier protein]  (cytosol)
   Genes: KDHFCO_02870 or KDHFCO_09235

13. (3R)-3-Hydroxybutanoyl-[acyl-carrier-protein] hydro-lyase (rxn05330_c0), EC 4.2.1.59, 4.2.1.58, 4.2.1.60, 4.2.1.61
   D-3-Hydroxyhexanoyl-[acp] ⇌ H2O + (2E)-Hexenoyl-[acp]  (cytosol)
   Genes: KDHFCO_02870 or KDHFCO_09235 or KDHFCO_09475
   KEGG R04954; MetaNetX MNXR94887

14. Hexanoyl-[acyl-carrier protein]:malonyl-CoA C-acyltransferase(decarboxylating, oxoacyl- and enoyl-reducing) (rxn05326_c0), EC 1.3.1.9
   H+ + NADH + (2E)-Hexenoyl-[acp] → NAD + Hexanoyl-ACP  (cytosol)
   Genes: KDHFCO_02875 or KDHFCO_09475
   KEGG R04955; MetaNetX MNXR109246

15. hexanoyl-[acyl-carrier protein]:malonyl-[acyl-carrier-protein] C-acyltransferase (decarboxylating) (rxn05350_c0), EC 2.3.1.180
   H+ + Hexanoyl-ACP + Malonyl-acyl-carrierprotein- → CO2 + 3-oxooctanoyl-acp + ACP  (cytosol)
   Genes: KDHFCO_09245 or KDHFCO_09265 or KDHFCO_09475
   KEGG R04957; MetaNetX MNXR109248

16. Hexanoyl-[acyl-carrier protein]:oxoacyl- and enoyl-reducing and thioester-hydrolysing) (rxn05357_c0), EC 1.3.1.10, 1.3.1.104, 1.3.1.39
   H+ + NADPH + (2E)-Hexenoyl-[acp] → NADP + Hexanoyl-ACP  (cytosol)
   Genes: KDHFCO_02875 or KDHFCO_09475
   KEGG R04956; MetaNetX MNXR109247

17. (3R)-3-Hydroxypalmitoyl-[acyl-carrier-protein] hydro-lyase (rxn05332_c0), EC 4.2.1.59, 4.2.1.58, 4.2.1.60, 4.2.1.61
   R-3-hydroxypalmitoyl-acyl-carrierprotein- ⇌ H2O + (2E)-Hexadecenoyl-[acp]  (cytosol)
   Genes: KDHFCO_02870 or KDHFCO_09235 or KDHFCO_09475
   KEGG R04544; MetaNetX MNXR94881

18. Hexadecanoyl-[acyl-carrier protein]:malonyl-CoA C-acyltransferase(decarboxylating, oxoacyl- and enoyl-reducing) (rxn05328_c0), EC 1.3.1.9
   H+ + NADH + (2E)-Hexadecenoyl-[acp] → NAD + hexadecanoyl-acp  (cytosol)
   Genes: KDHFCO_02875 or KDHFCO_09475
   KEGG R04969; MetaNetX MNXR109258

19. trans hexadecenoyl-[acp] reductase (rxn08392_c0), EC 1.3.1.9
   H+ + NADH + (2E)-Hexadecenoyl-[acp] → NAD + Palmitoyl-ACP  (cytosol)
   Genes: KDHFCO_02875

20. trans hexadecenoyl-[acp] reductase (NADPH, B-specific) (rxn08393_c0), EC 1.3.1.10, 1.3.1.104, 1.3.1.39
   H+ + NADPH + (2E)-Hexadecenoyl-[acp] ⇌ NADP + Palmitoyl-ACP  (cytosol)
   Genes: KDHFCO_02875

21. (3R)-3-Hydroxybutanoyl-[acyl-carrier-protein] hydro-lyase (rxn05333_c0), EC 4.2.1.59, 4.2.1.58, 4.2.1.60, 4.2.1.61
   (R)-3-Hydroxydecanoyl-[acyl-carrier protein] ⇌ H2O + (2E)-Decenoyl-[acp]  (cytosol)
   Genes: KDHFCO_02870 or KDHFCO_09235 or KDHFCO_09475
   KEGG R04535; MetaNetX MNXR94876

22. Decanoyl-[acyl-carrier protein]:malonyl-CoA C-acyltransferase(decarboxylating, oxoacyl- and enoyl-reducing) (rxn05327_c0), EC 1.3.1.9
   H+ + NADH + (2E)-Decenoyl-[acp] → NAD + Decanoyl-ACP  (cytosol)
   Genes: KDHFCO_02875 or KDHFCO_09475
   KEGG R04961; MetaNetX MNXR109252

23. Decanoyl-[acyl-carrier protein]:malonyl-[acyl-carrier-protein] C-acyltransferase (decarboxylating) (rxn05348_c0), EC 2.3.1.180
   H+ + Decanoyl-ACP + Malonyl-acyl-carrierprotein- → CO2 + 3-oxododecanoyl-acp + ACP  (cytosol)
   Genes: KDHFCO_09245 or KDHFCO_09265 or KDHFCO_09475
   KEGG R04963; MetaNetX MNXR109254

24. (3R)-3-Hydroxybutanoyl-[acyl-carrier-protein] hydro-lyase (rxn05334_c0), EC 4.2.1.59, 4.2.1.58, 4.2.1.60, 4.2.1.61
   (R)-3-Hydroxyoctanoyl-[acyl-carrier protein] → H2O + (2E)-Octenoyl-[acp]  (cytosol)
   Genes: KDHFCO_02870 or KDHFCO_09235 or KDHFCO_09475
   KEGG R04537; MetaNetX MNXR94888

25. Octanoyl-[acyl-carrier protein]:malonyl-CoA C-acyltransferase(decarboxylating, oxoacyl- and enoyl-reducing) (rxn05325_c0), EC 1.3.1.9
   H+ + NADH + (2E)-Octenoyl-[acp] → NAD + Octanoyl-ACP  (cytosol)
   Genes: KDHFCO_02875 or KDHFCO_09475
   KEGG R04958; MetaNetX MNXR109249

26. Octanoyl-[acyl-carrier protein]:malonyl-[acyl-carrier-protein] C-acyltransferase (decarboxylating) (rxn05343_c0), EC 2.3.1.180
   H+ + Octanoyl-ACP + Malonyl-acyl-carrierprotein- → CO2 + 3-oxodecanoyl-acp + ACP  (cytosol)
   Genes: KDHFCO_09245 or KDHFCO_09265 or KDHFCO_09475
   KEGG R04960; MetaNetX MNXR109251

27. Octanoyl-[acyl-carrier protein]:malonyl-CoA C-acyltransferase(decarboxylating, oxoacyl- and enoyl-reducing and thioester-hydrolysing) (rxn05352_c0), EC 1.3.1.10, 1.3.1.104, 1.3.1.39
   H+ + NADPH + (2E)-Octenoyl-[acp] → NADP + Octanoyl-ACP  (cytosol)
   Genes: KDHFCO_02875 or KDHFCO_09475
   KEGG R04959; MetaNetX MNXR109250

28. (3R)-3-Hydroxypalmitoyl-[acyl-carrier-protein] hydro-lyase (rxn05335_c0), EC 4.2.1.59, 4.2.1.58, 4.2.1.60, 4.2.1.61
   HMA ⇌ H2O + (2E)-Tetradecenoyl-[acp]  (cytosol)
   Genes: KDHFCO_02870 or KDHFCO_09235 or KDHFCO_09475
   KEGG R04568; MetaNetX MNXR94879

29. Tetradecanoyl-[acyl-carrier protein]:malonyl-CoA C-acyltransferase(decarboxylating, oxoacyl- and enoyl-reducing) (rxn05323_c0), EC 1.3.1.9
   H+ + NADH + (2E)-Tetradecenoyl-[acp] → NAD + Myristoyl-ACP  (cytosol)
   Genes: KDHFCO_02875 or KDHFCO_09475
   KEGG R04966; MetaNetX MNXR109255

30. Tetradecanoyl-[acyl-carrier protein]:malonyl-[acyl-carrier-protein] C-acyltransferase (decarboxylating) (rxn05344_c0), EC 2.3.1.180
   H+ + Myristoyl-ACP + Malonyl-acyl-carrierprotein- → CO2 + 3-oxohexadecanoyl-acp + ACP  (cytosol)
   Genes: KDHFCO_09245 or KDHFCO_09265 or KDHFCO_09475
   KEGG R04968; MetaNetX MNXR109257

31. Acyl-[acyl-carrier-protein]:malonyl-[acyl-carrier-protein] C-acyltransferase (decarboxylating) (rxn05347_c0), EC 2.3.1.180
   H+ + Malonyl-acyl-carrierprotein- + Acetyl-ACP → CO2 + Acetoacetyl-ACP + ACP  (cytosol)
   Genes: KDHFCO_09245 or KDHFCO_09265 or KDHFCO_09475
   KEGG R04355; MetaNetX MNXR100912

32. Dodecanoyl-[acyl-carrier protein]: malonyl-CoA C-acyltransferase(decarboxylating, oxoacyl- and enoyl-reducing and thioester-hydrolysing) (rxn05355_c0), EC 1.3.1.10, 1.3.1.104, 1.3.1.39
   H+ + NADPH + (2E)-Dodecenoyl-[acp] → NADP + Dodecanoyl-ACP  (cytosol)
   Genes: KDHFCO_02875 or KDHFCO_09475
   KEGG R04725; MetaNetX MNXR109081

33. acyl-[acyl-carrier-protein]:NAD+ oxidoreductase (rxn05994_c0), EC 1.3.1.9
   H+ + NADH + trans-2,3-Dehydroacyl-[acyl-carrier protein] → NAD + Acyl-[acyl-carrier protein]  (cytosol)
   Genes: KDHFCO_02875
   KEGG R01403; MetaNetX MNXR106970

34. Acyl-[acyl-carrier protein]:NADP+ oxidoreductase (A-specific) (rxn05995_c0), EC 1.3.1.10, 1.3.1.104, 1.3.1.39
   H+ + NADPH + trans-2,3-Dehydroacyl-[acyl-carrier protein] → NADP + Acyl-[acyl-carrier protein]  (cytosol)
   Genes: KDHFCO_02875
   KEGG R01404; MetaNetX MNXR106971

35. (3R)-3-Hydroxypalmitoyl-[acyl-carrier protein] hydro-lyase (rxn06698_c0), EC 4.2.1.59, 4.2.1.58, 4.2.1.60, 4.2.1.61
   R-3-hydroxypalmitoyl-acyl-carrierprotein- ⇌ H2O + 2-Hexadecenoyl-[acyl-carrier protein]  (cytosol)
   Genes: KDHFCO_02870 or KDHFCO_09235

36. rxn07579 (rxn07579_c0), EC 1.3.1.9
   H+ + NADH + (2E)-Octadecenoyl-[acp] → NAD + Stearoyl-[acyl-carrier protein]  (cytosol)
   Genes: KDHFCO_02875
   KEGG R07765; MetaNetX MNXR111353

37. 3-hydroxyacyl-[acyl-carrier-protein] dehydratase (n-C12:1) (rxn07976_c0), EC 4.2.1.59, 4.2.1.58, 4.2.1.60, 4.2.1.61
   (R)-3-hydroxy-cis-dodec-5-enoyl-[acyl-carrier protein] → H2O + trans-3-cis-5-dodecenoyl-[acyl-carrier protein]  (cytosol)
   Genes: KDHFCO_02870 or KDHFCO_09235

38. enoyl-[acyl-carrier-protein] reductase (NADH) (n-C12:1) (rxn08386_c0), EC 1.3.1.9
   H+ + NADH + trans-3-cis-5-dodecenoyl-[acyl-carrier protein] ⇌ NAD + cis-dodec-5-enoyl-[acyl-carrier protein]  (cytosol)
   Genes: KDHFCO_02875

39. 3-hydroxyacyl-[acyl-carrier-protein] dehydratase (n-C14:1) (rxn07977_c0), EC 4.2.1.59, 4.2.1.58, 4.2.1.60, 4.2.1.61
   (R)-3-hydroxy-cis-myristol-7-eoyl-[acyl-carrier protein] → H2O + trans-3-cis-7-myristoleoyl-[acyl-carrier protein]  (cytosol)
   Genes: KDHFCO_02870 or KDHFCO_09235

40. enoyl-[acyl-carrier-protein] reductase (NADH) (n-C14:1) (rxn08390_c0), EC 1.3.1.9
   H+ + NADH + trans-3-cis-7-myristoleoyl-[acyl-carrier protein] ⇌ NAD + Tetradecenoyl-ACP  (cytosol)
   Genes: KDHFCO_02875

41. 3-hydroxyacyl-[acyl-carrier-protein] dehydratase (n-C16:1) (rxn07978_c0), EC 4.2.1.59, 4.2.1.58, 4.2.1.60, 4.2.1.61
   (R)-3-hydroxy-cis-palm-9-eoyl-[acyl-carrier protein] → H2O + trans-3-cis-9-palmitoleoyl-[acyl-carrier protein]  (cytosol)
   Genes: KDHFCO_02870 or KDHFCO_09235

42. enoyl-[acyl-carrier-protein] reductase (NADH) (n-C16:1) (rxn08394_c0), EC 1.3.1.9
   H+ + NADH + trans-3-cis-9-palmitoleoyl-[acyl-carrier protein] ⇌ NAD + Hexadecenoyl-ACP  (cytosol)
   Genes: KDHFCO_02875

43. 3-hydroxyacyl-[acyl-carrier-protein] dehydratase (n-C18:0) (rxn07979_c0), EC 4.2.1.59, 4.2.1.58, 4.2.1.60, 4.2.1.61
   R-3-Hydroxyoctadecanoyl-acyl-carrierprotein- → H2O + trans-octadec-2-enoyl-[acyl-carrier protein]  (cytosol)
   Genes: KDHFCO_02870 or KDHFCO_09235
   KEGG R07764; MetaNetX MNXR94883

44. 3-hydroxyacyl-[acyl-carrier-protein] dehydratase (n-C18:1) (rxn07980_c0), EC 4.2.1.59, 4.2.1.58, 4.2.1.60, 4.2.1.61
   (R)-3-hydroxy-cis-vacc-11-enoyl-[acyl-carrier protein] → H2O + trans-3-cis-11-vacceoyl-[acyl-carrier protein]  (cytosol)
   Genes: KDHFCO_02870 or KDHFCO_09235

45. enoyl-[acyl-carrier-protein] reductase (NADH) (n-C18:1) (rxn08398_c0), EC 1.3.1.9
   H+ + NADH + trans-3-cis-11-vacceoyl-[acyl-carrier protein] ⇌ NAD + Octadecenoyl-ACP  (cytosol)
   Genes: KDHFCO_02875

Genes: KDHFCO_06155, KDHFCO_00395, KDHFCO_00400, KDHFCO_02875, KDHFCO_09475, KDHFCO_02870, KDHFCO_09235, KDHFCO_09245, KDHFCO_09265